GCF_001423055 (apachecolab/GEM-Generation-Pipeline): Membrane Lipid Metabolism
Organism: an organism or community that the file does not name
50 reactions and 10 genes.
The model file names no subsystems; reactions are grouped by the subsystem or pathway that their identifiers have in BiGG, VMH, KEGG or MetaCyc, so a group may be only a fragment of its pathway.

1. 3-cis-2-trans-enoyl-CoA isomerase (CTECOAI6), EC 5.3.3.8
   Tetradecenoyl-CoA (n-C14:1CoA) ⇌ Trans-Tetradec-2-enoyl-CoA  (cytosol)
   Genes: WP_055792248.1

2. 3-hydroxyacyl-CoA dehydratase (3-hydroxytetradecanoyl-CoA) (ECOAH6), EC 4.2.1.17, 4.2.1.74
   (S)-3-Hydroxytetradecanoyl-CoA ⇌ H2O + Trans-Tetradec-2-enoyl-CoA  (cytosol)
   Genes: WP_055792248.1

3. 3-cis-2-trans-enoyl-CoA isomerase (CTECOAI7), EC 5.3.3.8
   Hexadecenoyl-CoA (n-C16:1CoA) ⇌ Trans-Hexadec-2-enoyl-CoA  (cytosol)
   Genes: WP_055792248.1

4. 3-hydroxyacyl-CoA dehydratase (3-hydroxyhexadecanoyl-CoA) (ECOAH7), EC 4.2.1.17, 4.2.1.74
   (S)-3-Hydroxyhexadecanoyl-CoA ⇌ H2O + Trans-Hexadec-2-enoyl-CoA  (cytosol)
   Genes: WP_055792248.1

5. 3-cis-2-trans-enoyl-CoA isomerase (CTECOAI8), EC 5.3.3.8
   Octadecenoyl-CoA (n-C18:1CoA) ⇌ Trans-Octadec-2-enoyl-CoA  (cytosol)
   Genes: WP_055792248.1

6. 3-hydroxyacyl-CoA dehydratase (3-hydroxyoctadecanoyl-CoA) (ECOAH8), EC 4.2.1.134, 4.2.1.17
   (S)-3-Hydroxyoctadecanoyl-CoA ⇌ H2O + Trans-Octadec-2-enoyl-CoA  (cytosol)
   Genes: WP_055792248.1

7. 3-ketoacyl-CoA thiolase (ACACT10)
   3-Oxododecanoyl-CoA + Coenzyme A → Acetyl-CoA + Decanoyl-CoA (n-C10:0CoA)  (cytosol)
   Genes: WP_055792244.1

8. Acetyl-CoA C-acetyltransferase (ACACT1r), EC 2.3.1.9
   2 Acetyl-CoA ⇌ Acetoacetyl-CoA + Coenzyme A  (cytosol)
   Genes: WP_055787926.1 or WP_055792244.1

9. 3-hydroxyacyl-CoA dehydrogenase (acetoacetyl-CoA) (HACD1), EC 1.1.1.35
   Acetoacetyl-CoA + H+ + Nicotinamide adenine dinucleotide - reduced ⇌ (S)-3-Hydroxybutanoyl-CoA + Nicotinamide adenine dinucleotide  (cytosol)
   Genes: WP_055792248.1

10. 3-hydroxyacyl-CoA dehydratase (3-hydroxybutanoyl-CoA) (ECOAH1), EC 4.2.1.150, 4.2.1.17, 4.2.1.55
   (S)-3-Hydroxybutanoyl-CoA ⇌ Crotonoyl-CoA + H2O  (cytosol)
   Genes: WP_055792248.1

11. Acyl-CoA dehydrogenase (butanoyl-CoA) (ACOAD1fr)
   Crotonoyl-CoA + Flavin adenine dinucleotide reduced → Butanoyl-CoA + Flavin adenine dinucleotide oxidized  (cytosol)
   Genes: WP_200930955.1

12. Acetyl-CoA C-acyltransferase (butanoyl-CoA) (r) (ACACT2r), EC 2.3.1.16, 2.3.1.9
   Acetyl-CoA + Butanoyl-CoA ⇌ 3-Oxohexanoyl-CoA + Coenzyme A  (cytosol)
   Genes: WP_055792244.1

13. 3-ketoacyl-CoA thiolase (ACACT11)
   3-Oxohexanoyl-CoA + Coenzyme A → Acetyl-CoA + Butanoyl-CoA  (cytosol)
   Genes: WP_055792244.1

14. Acetyl-CoA C-acyltransferase (hexanoyl-CoA) (r) (ACACT3r), EC 2.3.1.9
   Acetyl-CoA + Hexanoyl-CoA (n-C6:0CoA) ⇌ 3-Oxooctanoyl-CoA + Coenzyme A  (cytosol)
   Genes: WP_055792244.1

15. 3-ketoacyl-CoA thiolase (ACACT8)
   3-Oxooctanoyl-CoA + Coenzyme A → Acetyl-CoA + Hexanoyl-CoA (n-C6:0CoA)  (cytosol)
   Genes: WP_055792244.1

16. Acetyl-CoA C-acyltransferase (octanoyl-CoA) (r) (ACACT4r), EC 2.3.1.16, 2.3.1.9
   Acetyl-CoA + Octanoyl-CoA (n-C8:0CoA) ⇌ 3-Oxodecanoyl-CoA + Coenzyme A  (cytosol)
   Genes: WP_055792244.1

17. 3-ketoacyl-CoA thiolase (ACACT13)
   3-Oxodecanoyl-CoA + Coenzyme A → Acetyl-CoA + Octanoyl-CoA (n-C8:0CoA)  (cytosol)
   Genes: WP_055792244.1

18. Acetyl-CoA C-acyltransferase (decanoyl-CoA) (r) (ACACT5r), EC 2.3.1.9
   Acetyl-CoA + Decanoyl-CoA (n-C10:0CoA) ⇌ 3-Oxododecanoyl-CoA + Coenzyme A  (cytosol)
   Genes: WP_055792244.1

19. 3-hydroxyacyl-CoA dehydrogenase (3-oxododecanoyl-CoA) (HACD5), EC 1.1.1.211, 1.1.1.35
   3-Oxododecanoyl-CoA + H+ + Nicotinamide adenine dinucleotide - reduced ⇌ (S)-3-Hydroxydodecanoyl-CoA + Nicotinamide adenine dinucleotide  (cytosol)
   Genes: WP_055792248.1

20. 3-hydroxyacyl-CoA dehydratase (3-hydroxydodecanoyl-CoA) (ECOAH5), EC 4.2.1.17, 4.2.1.74
   (S)-3-Hydroxydodecanoyl-CoA ⇌ Trans-Dodec-2-enoyl-CoA + H2O  (cytosol)
   Genes: WP_055792248.1

21. 3-hydroxyacyl-CoA dehydrogenase (3-oxododecanoyl-CoA) (HACD5i), EC 1.1.1.211, 1.1.1.35
   (S)-3-Hydroxydodecanoyl-CoA + Nicotinamide adenine dinucleotide → 3-Oxododecanoyl-CoA + H+ + Nicotinamide adenine dinucleotide - reduced  (cytosol)
   Genes: WP_055791309.1 or WP_055792248.1

22. Acetyl-CoA C-acyltransferase (dodecanoyl-CoA) (r) (ACACT6r), EC 2.3.1.16, 2.3.1.9
   Acetyl-CoA + Dodecanoyl-CoA (n-C12:0CoA) ⇌ 3-Oxotetradecanoyl-CoA + Coenzyme A  (cytosol)
   Genes: WP_055792244.1

23. 3-ketoacyl-CoA thiolase (ACACT9)
   3-Oxotetradecanoyl-CoA + Coenzyme A → Acetyl-CoA + Dodecanoyl-CoA (n-C12:0CoA)  (cytosol)
   Genes: WP_055792244.1

24. Acetyl-CoA C-acyltransferase (tetradecanoyl-CoA) (r) (ACACT7r), EC 2.3.1.155, 2.3.1.16, 2.3.1.9
   Acetyl-CoA + Tetradecanoyl-CoA (n-C14:0CoA) ⇌ 3-Oxohexadecanoyl-CoA + Coenzyme A  (cytosol)
   Genes: WP_055792244.1

25. 3-ketoacyl-CoA thiolase (ACACT12)
   3-Oxohexadecanoyl-CoA + Coenzyme A → Acetyl-CoA + Tetradecanoyl-CoA (n-C14:0CoA)  (cytosol)
   Genes: WP_055792244.1

26. Acetyl-CoA acyltransferase (hexadecanoyl-CoA), (r) (ACACT8r)
   3-Oxooctadecanoyl-CoA + Coenzyme A ⇌ Acetyl-CoA + Palmitoyl-CoA (n-C16:0CoA)  (cytosol)
   Genes: WP_055792244.1

27. Acetyl-CoA carboxylase (ACCOAC), EC 6.4.1.2
   Acetyl-CoA + ATP + Bicarbonate → ADP + H+ + Malonyl CoA + Phosphate  (cytosol)
   Genes: WP_055788060.1 or WP_055788093.1

28. Malonyl-CoA-ACP transacylase (MCOATA), EC 2.3.1.-, 2.3.1.0, 2.3.1.39, 2.3.1.85, 2.3.1.86
   Acyl carrier protein + Malonyl CoA ⇌ Coenzyme A + Malonyl-[acyl-carrier protein]  (cytosol)
   Genes: WP_055792753.1 or WP_055792757.1

29. Acetyl-CoA:oxalate CoA-transferase (ACOXT)
   Acetyl-CoA + Oxalate ⇌ Acetate + Oxalyl-CoA  (cytosol)
   Genes: WP_055789927.1

30. Acetyl-CoA C-acyltransferase (3-oxovaleryl-CoA) (VCACT)
   Acetyl-CoA + Propanoyl-CoA ⇌ 3-Ocopentanoyl-CoA + Coenzyme A  (cytosol)

31. 3-hydroxyacyl-CoA dehydrogenase (3-hydroxyacyl-CoA dehydrogenase (3-oxovaleryl-CoA)) (HVCD)
   3-Ocopentanoyl-CoA + H+ + Nicotinamide adenine dinucleotide - reduced ⇌ 3-Hydroxypentoyl-CoA + Nicotinamide adenine dinucleotide  (cytosol)
   Genes: WP_055791309.1 or WP_055792248.1

32. 3-hydroxyacyl-CoA dehydratase (3-hydroxypentanoyl-CoA) (VECOAH)
   3-Hydroxypentoyl-CoA ⇌ H2O + Pent-2-enoyl-CoA  (cytosol)
   Genes: WP_055792248.1

33. 3-hydroxyacyl-CoA dehydrogenase (3-oxohexadecanoyl-CoA) (HACD7), EC 1.1.1.211, 1.1.1.35
   3-Oxohexadecanoyl-CoA + H+ + Nicotinamide adenine dinucleotide - reduced ⇌ (S)-3-Hydroxyhexadecanoyl-CoA + Nicotinamide adenine dinucleotide  (cytosol)
   Genes: WP_055792248.1

34. 3-hydroxyacyl-CoA dehydrogenase (3-oxohexadecanoyl-CoA) (HACD7i), EC 1.1.1.211, 1.1.1.35
   (S)-3-Hydroxyhexadecanoyl-CoA + Nicotinamide adenine dinucleotide → 3-Oxohexadecanoyl-CoA + H+ + Nicotinamide adenine dinucleotide - reduced  (cytosol)
   Genes: WP_055791309.1 or WP_055792248.1

35. 3-hydroxyacyl-CoA dehydrogenase (3-oxotetradecanoyl-CoA) (HACD6), EC 1.1.1.211, 1.1.1.35
   3-Oxotetradecanoyl-CoA + H+ + Nicotinamide adenine dinucleotide - reduced ⇌ (S)-3-Hydroxytetradecanoyl-CoA + Nicotinamide adenine dinucleotide  (cytosol)
   Genes: WP_055792248.1

36. 3-hydroxyacyl-CoA dehydrogenase (3-oxotetradecanoyl-CoA) (HACD6i), EC 1.1.1.211, 1.1.1.35
   (S)-3-Hydroxytetradecanoyl-CoA + Nicotinamide adenine dinucleotide → 3-Oxotetradecanoyl-CoA + H+ + Nicotinamide adenine dinucleotide - reduced  (cytosol)
   Genes: WP_055791309.1 or WP_055792248.1

37. 3-hydroxyacyl-CoA dehydrogenase (3-oxodecanoyl-CoA) (HACD4), EC 1.1.1.211, 1.1.1.35
   3-Oxodecanoyl-CoA + H+ + Nicotinamide adenine dinucleotide - reduced ⇌ (S)-3-Hydroxydecanoyl-CoA + Nicotinamide adenine dinucleotide  (cytosol)
   Genes: WP_055792248.1

38. 3-hydroxyacyl-CoA dehydratase (3-hydroxydecanoyl-CoA) (ECOAH4), EC 4.2.1.17, 4.2.1.74
   (S)-3-Hydroxydecanoyl-CoA ⇌ Trans-Dec-2-enoyl-CoA + H2O  (cytosol)
   Genes: WP_055792248.1

39. 3-hydroxyacyl-CoA dehydrogenase (3-oxodecanoyl-CoA) (HACD4i), EC 1.1.1.211, 1.1.1.35
   (S)-3-Hydroxydecanoyl-CoA + Nicotinamide adenine dinucleotide → 3-Oxodecanoyl-CoA + H+ + Nicotinamide adenine dinucleotide - reduced  (cytosol)
   Genes: WP_055791309.1 or WP_055792248.1

40. 3-hydroxyacyl-CoA dehydrogenase (3-oxooctanoyl-CoA) (HACD3), EC 1.1.1.211, 1.1.1.35
   3-Oxooctanoyl-CoA + H+ + Nicotinamide adenine dinucleotide - reduced ⇌ (S)-3-Hydroxyoctanoyl-CoA + Nicotinamide adenine dinucleotide  (cytosol)
   Genes: WP_055792248.1

41. 3-hydroxyacyl-CoA dehydratase (3-hydroxyoctanoyl-CoA) (ECOAH3), EC 4.2.1.17, 4.2.1.74
   (S)-3-Hydroxyoctanoyl-CoA ⇌ H2O + Trans-Oct-2-enoyl-CoA  (cytosol)
   Genes: WP_055792248.1

42. 3-hydroxyacyl-CoA dehydrogenase (3-oxooctanoyl-CoA) (HACD3i), EC 1.1.1.211, 1.1.1.35
   (S)-3-Hydroxyoctanoyl-CoA + Nicotinamide adenine dinucleotide → 3-Oxooctanoyl-CoA + H+ + Nicotinamide adenine dinucleotide - reduced  (cytosol)
   Genes: WP_055791309.1 or WP_055792248.1

43. Acyl-CoA dehydrogenase (butanoyl-CoA) (ACOAD1f), EC 1.3.3.6, 1.3.8.1, 1.3.8.7, 1.3.99.-, 1.3.99.3
   Butanoyl-CoA + Flavin adenine dinucleotide oxidized → Crotonoyl-CoA + Flavin adenine dinucleotide reduced  (cytosol)

44. 3-hydroxyacyl-CoA dehydrogenase (3-oxohexanoyl-CoA) (HACD2), EC 1.1.1.211, 1.1.1.35
   3-Oxohexanoyl-CoA + H+ + Nicotinamide adenine dinucleotide - reduced ⇌ (S)-3-Hydroxyhexanoyl-CoA + Nicotinamide adenine dinucleotide  (cytosol)
   Genes: WP_055792248.1

45. 3-hydroxyacyl-CoA dehydratase (3-hydroxyhexanoyl-CoA) (ECOAH2), EC 4.2.1.17, 4.2.1.74
   (S)-3-Hydroxyhexanoyl-CoA ⇌ H2O + Trans-Hex-2-enoyl-CoA  (cytosol)
   Genes: WP_055792248.1

46. 3-hydroxyacyl-CoA dehydrogenase (3-oxohexanoyl-CoA) (HACD2i), EC 1.1.1.211, 1.1.1.35
   (S)-3-Hydroxyhexanoyl-CoA + Nicotinamide adenine dinucleotide → 3-Oxohexanoyl-CoA + H+ + Nicotinamide adenine dinucleotide - reduced  (cytosol)
   Genes: WP_055791309.1 or WP_055792248.1

47. 3-hydroxyacyl-CoA dehydrogenase (acetoacetyl-CoA) (HACD1i), EC 1.1.1.35
   (S)-3-Hydroxybutanoyl-CoA + Nicotinamide adenine dinucleotide → Acetoacetyl-CoA + H+ + Nicotinamide adenine dinucleotide - reduced  (cytosol)
   Genes: WP_055791309.1 or WP_055792248.1

48. 3-ketoacyl-CoA thiolase (KAT1), EC 2.3.1.9
   Acetoacetyl-CoA + Coenzyme A → 2 Acetyl-CoA  (cytosol)
   Genes: WP_055792244.1

49. 3-hydroxyacyl-CoA dehydrogenase (3-oxooctadecanoyl-CoA), peroxisomal (HACD8), EC 1.1.1.35
   3-Oxooctadecanoyl-CoA + H+ + Nicotinamide adenine dinucleotide - reduced ⇌ (S)-3-Hydroxyoctadecanoyl-CoA + Nicotinamide adenine dinucleotide  (cytosol)
   Genes: WP_055792248.1

50. 3-hydroxyacyl-CoA dehydrogenase (3-oxooctadecanoyl-CoA) (HACD8i), EC 1.1.1.35
   (S)-3-Hydroxyoctadecanoyl-CoA + Nicotinamide adenine dinucleotide → 3-Oxooctadecanoyl-CoA + H+ + Nicotinamide adenine dinucleotide - reduced  (cytosol)
   Genes: WP_055792248.1